Selenocompound metabolism in Falseniella ignava
Subsystem of 137730.8 (emmamglass/ProbioticsAndWomensHealth), a genome-scale metabolic model of Falseniella ignava. It holds 7 reactions and 19 genes.
The model file names no subsystems; reactions are grouped by the subsystem or pathway that their identifiers have in BiGG, VMH, KEGG or MetaCyc, so a group may be only a fragment of its pathway.
Identifiers like rpc:RPC_4017 are KEGG genes, often of other species, which seem to stand in for this genome's matching genes.

1. ATP:selenate adenylyltransferase, EC 2.7.7.4
   Selenate + ATP <-> PPi + Adenylylselenate  (cytosol)
   Genes: rpc:RPC_4017 or ctyk:CTK_C12920 or bsym:CIT39_26695 or pmob:HG718_01310 or vbr:A6E01_17490 or gak:X907_0578 or nio:NITINOP_1277

2. Hydrogen selenide:NADP+ oxidoreductase, EC 1.8.1.-, 1.8.1.9
   Selenite + 3 NADPH + 4 H+ <-> Selenide + 3 H2O + 3 NADP  (cytosol)
   Genes: jar:G7057_07155 or mcht:MCHIJ_41150 or paca:ID47_07855

3. Selenide,Water Dikinase, EC 2.7.9.3
   H2O + ATP + Selenide <-> Phosphate + AMP + H+ + Selenophosphate  (cytosol)
   Genes: vcp:H9L18_10950

4. Selenocysteine synthase, EC 2.9.1.1
   Selenophosphate + L-Seryl-tRNA(Sec) <-> L-Selenocysteinyl-tRNA(Sec) + Phosphate + 2 H+  (cytosol)
   Genes: dpm:FNV33_08310

5. methaneselenol:NADP+ oxidoreductase, EC 1.8.1.9
   Methylselenic acid + 2 NADPH + 3 H+ <-> Methaneselenol + 2 H2O + 2 NADP  (cytosol)
   Genes: jar:G7057_07155 or mcht:MCHIJ_41150 or paca:ID47_07855

6. Selenocystathionine L-homocysteine-lyase (deaminating), EC 4.4.1.8
   Selenocystathionine + H2O <-> NH3 + Pyruvate + Selenohomocysteine  (cytosol)
   Genes: tta:Theth_1508 or hals:D7D81_07695 or vah:G7081_03285

7. 5-methyltetrahydropteroyltri-L-glutamate:L-selenohomocysteine Se-methyltransferase, EC 2.1.1.13, 2.1.1.14
   Selenohomocysteine + 5-Methyltetrahydropteroyltri-L-glutamate <-> Selenomethionine + Tetrahydropteroyltri-L-glutamate  (cytosol)
   Genes: leo:AMK43_09260 or fma:FMG_0388 or asan:AWM72_02385 or pms:KNP414_04334

Genes: rpc:RPC_4017, ctyk:CTK_C12920, bsym:CIT39_26695, pmob:HG718_01310, vbr:A6E01_17490, gak:X907_0578, nio:NITINOP_1277, leo:AMK43_09260, fma:FMG_0388, asan:AWM72_02385, pms:KNP414_04334, jar:G7057_07155, mcht:MCHIJ_41150, paca:ID47_07855, dpm:FNV33_08310, tta:Theth_1508, hals:D7D81_07695, vah:G7081_03285, vcp:H9L18_10950